Carnitine shuttle (cytosolic) in Homo sapiens
Subsystem of blankName (saracardoso/Metabolic_Models), a genome-scale metabolic model of Homo sapiens. It holds 56 reactions and 3 genes.

1. MAR02591, EC 2.3.1.21
   CoA + O-acetylcarnitine -> acetyl-CoA + L-carnitine  (cytosol)
   Genes: CPT1A or CPT1C or CPT1B
   Evidence: PMID 14598172, 2351134, 6361812, 8132483 Closed in the default model.

2. MAR00159, EC 2.3.1.21
   butyryl-CoA + L-carnitine <-> CoA + O-butanoylcarnitine  (cytosol)
   Genes: CPT1A or CPT1C or CPT1B
   Evidence: PMID 12133002, 4475632, 5810070

3. MAR02599, EC 2.3.1.21
   CoA + malonyl-carnitin <-> L-carnitine + malonyl-CoA  (cytosol)
   Genes: CPT1A or CPT1C or CPT1B
   Evidence: PMID 1735445, 1988962, 2355017, 6361812, 7892212

4. MAR02602, EC 2.3.1.21
   CoA + dodecanoylcarnitine <-> lauroyl-CoA + L-carnitine  (cytosol)
   Genes: CPT1A or CPT1C or CPT1B

5. MAR02605, EC 2.3.1.21
   CoA + tridecanoylcarnitine <-> L-carnitine + tridecanoyl-CoA  (cytosol)
   Genes: CPT1A or CPT1C or CPT1B

6. MAR02611, EC 2.3.1.21
   (9E)-tetradecenoyl-CoA + L-carnitine <-> CoA + tetradecenoylcarnitine(5)  (cytosol)
   Genes: CPT1A or CPT1C or CPT1B

7. MAR02614, EC 2.3.1.21
   (7Z)-tetradecenoyl-CoA + L-carnitine <-> CoA + tetradecenoylcarnitine(7)  (cytosol)
   Genes: CPT1A or CPT1C or CPT1B

8. MAR02620, EC 2.3.1.21
   5-tetradecenoyl-CoA + L-carnitine <-> CoA + tetradecenoylcarnitine(9)  (cytosol)
   Genes: CPT1A or CPT1C or CPT1B

9. MAR02623, EC 2.3.1.21
   CoA + pentadecanoylcarnitine <-> L-carnitine + pentadecanoyl-CoA  (cytosol)
   Genes: CPT1A or CPT1C or CPT1B

10. MAR02626, EC 2.3.1.21
   CoA + L-palmitoylcarnitine <-> L-carnitine + palmitoyl-CoA  (cytosol)
   Genes: CPT1A or CPT1C or CPT1B
   Evidence: PMID 1735445, 1988962, 2355017, 6361812, 7892212, 14517221, 9691089, 11790793, 14711372, 11356169, 9344464

11. MAR02633, EC 2.3.1.21
   7-hexadecenoyl-CoA + L-carnitine <-> CoA + hexadecenoylcarnitine(9)  (cytosol)
   Genes: CPT1A or CPT1C or CPT1B

12. MAR02642, EC 2.3.1.21
   CoA + heptadecanoylcarnitine <-> heptadecanoyl-CoA + L-carnitine  (cytosol)
   Genes: CPT1A or CPT1C or CPT1B

13. MAR02648, EC 2.3.1.21
   (10Z)-heptadecenoyl-CoA + L-carnitine <-> CoA + heptadecenoylcarnitine(7)  (cytosol)
   Genes: CPT1A or CPT1C or CPT1B

14. MAR02651, EC 2.3.1.21
   9-heptadecenoyl-CoA + L-carnitine <-> CoA + heptadecenoylcarnitine(8)  (cytosol)
   Genes: CPT1A or CPT1C or CPT1B

15. MAR02654, EC 2.3.1.21
   CoA + stearoylcarnitine <-> L-carnitine + stearoyl-CoA  (cytosol)
   Genes: CPT1A or CPT1C or CPT1B

16. MAR02657, EC 2.3.1.21
   (13Z)-octadecenoyl-CoA + L-carnitine <-> CoA + octadecenoylcarnitine(5)  (cytosol)
   Genes: CPT1A or CPT1C or CPT1B

17. MAR02660, EC 2.3.1.21
   CoA + octadecenoylcarnitine(7) <-> cis-vaccenoyl-CoA + L-carnitine  (cytosol)
   Genes: CPT1A or CPT1C or CPT1B

18. MAR02666, EC 2.3.1.21
   (9E)-octadecenoyl-CoA + L-carnitine <-> (9E)-octadecenoylcarnitine + CoA  (cytosol)
   Genes: CPT1A or CPT1C or CPT1B

19. MAR02669, EC 2.3.1.21
   (7Z)-octadecenoyl-CoA + L-carnitine <-> CoA + octadecenoylcarnitine(11)  (cytosol)
   Genes: CPT1A or CPT1C or CPT1B

20. MAR02672, EC 2.3.1.21
   (6Z,9Z)-octadecadienoyl-CoA + L-carnitine -> (6Z,9Z)-octadecadienoylcarnitine + CoA  (cytosol)
   Genes: CPT1A or CPT1C or CPT1B Closed in the default model.

21. MAR02675, EC 2.3.1.21
   CoA + nonadecanoylcarnitine <-> L-carnitine + nonadecanoyl-CoA  (cytosol)
   Genes: CPT1A or CPT1C or CPT1B

22. MAR02678, EC 2.3.1.21
   CoA + eicosanoylcarnitine <-> eicosanoyl-CoA + L-carnitine  (cytosol)
   Genes: CPT1A or CPT1C or CPT1B

23. MAR02681, EC 2.3.1.21
   (13Z)-eicosenoyl-CoA + L-carnitine <-> CoA + eicosenoylcarnitine(7)  (cytosol)
   Genes: CPT1A or CPT1C or CPT1B

24. MAR02684, EC 2.3.1.21
   (11Z)-eicosenoyl-CoA + L-carnitine <-> CoA + eicosenoylcarnitine(9)  (cytosol)
   Genes: CPT1A or CPT1C or CPT1B

25. MAR02687, EC 2.3.1.21
   9-eicosenoyl-CoA + L-carnitine <-> CoA + eicosenoylcarnitine(11)  (cytosol)
   Genes: CPT1A or CPT1C or CPT1B

26. MAR02690, EC 2.3.1.21
   (8Z,11Z)-eicosadienoyl-CoA + L-carnitine <-> (8Z,11Z)-eicosadienoylcarnitine + CoA  (cytosol)
   Genes: CPT1A or CPT1C or CPT1B

27. MAR02693, EC 2.3.1.21
   (5Z,8Z,11Z)-eicosatrienoyl-CoA + L-carnitine <-> (5Z,8Z,11Z)-eicosatrienoylcarnitine + CoA  (cytosol)
   Genes: CPT1A or CPT1C or CPT1B

28. MAR02699, EC 2.3.1.21
   CoA + heneicosanoylcarnitine <-> heneicosanoyl-CoA + L-carnitine  (cytosol)
   Genes: CPT1A or CPT1C or CPT1B

29. MAR02702, EC 2.3.1.21
   CoA + docosanoylcarnitine <-> docosanoyl-CoA + L-carnitine  (cytosol)
   Genes: CPT1A or CPT1C or CPT1B

30. MAR02705, EC 2.3.1.21
   (13Z)-docosenoyl-CoA + L-carnitine <-> CoA + docosenoylcarnitine  (cytosol)
   Genes: CPT1A or CPT1C or CPT1B

31. MAR02708, EC 2.3.1.21
   (11Z)-docosenoyl-CoA + L-carnitine <-> CoA + docosenoylcarnitine(11)  (cytosol)
   Genes: CPT1A or CPT1C or CPT1B

32. MAR02714, EC 2.3.1.21
   (6Z,9Z,12Z,15Z)-octadecatetraenoyl-CoA + L-carnitine <-> (6Z,9Z,12Z,15Z)-octadecatetraenoylcarnitine + CoA  (cytosol)
   Genes: CPT1A or CPT1C or CPT1B

33. MAR02717, EC 2.3.1.21
   (8Z,11Z,14Z,17Z)-eicosatetraenoyl-CoA + L-carnitine <-> (8Z,11Z,14Z,17Z)-eicosatetraenoylcarnitine + CoA  (cytosol)
   Genes: CPT1A or CPT1C or CPT1B

34. MAR02720, EC 2.3.1.21
   (5Z,8Z,11Z,14Z,17Z)-eicosapentaenoyl-CoA + L-carnitine <-> (5Z,8Z,11Z,14Z,17Z)-eicosapentaenoylcarnitine + CoA  (cytosol)
   Genes: CPT1A or CPT1C or CPT1B

35. MAR02726, EC 2.3.1.21
   (7Z,10Z,13Z,16Z,19Z)-docosapentaenoyl-CoA + L-carnitine <-> (7Z,10Z,13Z,16Z,19Z)-docosapentaenoylcarnitine + CoA  (cytosol)
   Genes: CPT1A or CPT1C or CPT1B

36. MAR02730, EC 2.3.1.21
   (4Z,7Z,10Z,13Z,16Z,19Z)-docosahexaenoyl-CoA + L-carnitine <-> CoA + docosahexaenoylcarnitine  (cytosol)
   Genes: CPT1A or CPT1C or CPT1B

37. MAR02733, EC 2.3.1.21
   (11Z,14Z,17Z)-eicosatrienoyl-CoA + L-carnitine <-> (11Z,14Z,17Z)-eicosatrienoylcarnitine + CoA  (cytosol)
   Genes: CPT1A or CPT1C or CPT1B

38. MAR02736, EC 2.3.1.21
   13,16,19-docosatrienoyl-CoA + L-carnitine <-> 13,16,19-docosatrienoylcarnitine + CoA  (cytosol)
   Genes: CPT1A or CPT1C or CPT1B

39. MAR02739, EC 2.3.1.21
   10,13,16,19-docosatetraenoyl-CoA + L-carnitine <-> 10,13,16,19-docosatetraenoylcarnitine + CoA  (cytosol)
   Genes: CPT1A or CPT1C or CPT1B

40. MAR02742, EC 2.3.1.21
   CoA + linoleic-carnitine <-> L-carnitine + linoleoyl-CoA  (cytosol)
   Genes: CPT1A or CPT1C or CPT1B
   Evidence: PMID 1735445, 1988962, 2355017, 6361812, 7892212

41. MAR02746, EC 2.3.1.21
   CoA + gamma-linolenoylcarnitine <-> gamma-linolenoyl-CoA + L-carnitine  (cytosol)
   Genes: CPT1A or CPT1C or CPT1B

42. MAR02755, EC 2.3.1.21
   arachidonyl-carnitine + CoA <-> arachidonyl-CoA + L-carnitine  (cytosol)
   Genes: CPT1A or CPT1C or CPT1B
   Evidence: PMID 1735445, 1988962, 2355017, 6361812, 7892212

43. MAR02759, EC 2.3.1.21
   (7Z,10Z,13Z,16Z)-docosatetraenoyl-CoA + L-carnitine <-> CoA + ocosatetraenoylcarnitine  (cytosol)
   Genes: CPT1A or CPT1C or CPT1B

44. MAR02762, EC 2.3.1.21
   (4Z,7Z,10Z,13Z,16Z)-docosapentaenoyl-CoA + L-carnitine <-> (4Z,7Z,10Z,13Z,16Z)-docosapentaenoylcarnitine + CoA  (cytosol)
   Genes: CPT1A or CPT1C or CPT1B

45. MAR02768, EC 2.3.1.21
   (11Z,14Z)-eicosadienoyl-CoA + L-carnitine <-> CoA + eicosadienoylcarnitine  (cytosol)
   Genes: CPT1A or CPT1C or CPT1B

46. MAR02771, EC 2.3.1.21
   (13Z,16Z)-docosadienoyl-CoA + L-carnitine <-> (13Z,16Z)-docosadienoylcarnitine + CoA + H+  (cytosol)
   Genes: CPT1A or CPT1C or CPT1B

47. MAR02774, EC 2.3.1.21
   10,13,16-docosatrienoyl-CoA + L-carnitine <-> 10,13,16-docosatrienoylcarnitine + CoA  (cytosol)
   Genes: CPT1A or CPT1C or CPT1B

48. MAR02877, EC 2.3.1.21
   12,15,18,21-tetracosatetraenoyl-CoA + L-carnitine <-> 12,15,18,21-tetracosatetraenoylcarnitine + CoA  (cytosol)
   Genes: CPT1A or CPT1C or CPT1B

49. MAR03032, EC 2.3.1.21
   CoA + L-octanoylcarnitine <-> L-carnitine + octanoyl-CoA  (cytosol)
   Genes: CPT1A or CPT1C or CPT1B
   Evidence: PMID 1735445, 1988962, 2355017, 6361812, 7892212

50. MAR03521
   4(R),8-dimethyl-nonanoyl-CoA + L-carnitine <-> 4,8-dimethylnonanoylcarnitine + CoA  (cytosol)

51. MAR02594, EC 2.3.1.21
   CoA + O-propanoylcarnitine -> L-carnitine + propanoyl-CoA  (cytosol)
   Genes: CPT1A or CPT1C or CPT1B
   Evidence: PMID 12133002, 4475632, 5810070 Closed in the default model.

52. MAR02608, EC 2.3.1.21
   CoA + tetradecanoylcarnitine -> L-carnitine + myristoyl-CoA  (cytosol)
   Genes: CPT1A or CPT1C or CPT1B Closed in the default model.

53. MAR02636, EC 2.3.1.21
   CoA + palmitoleoyl-carnitine -> L-carnitine + palmitoleoyl-CoA  (cytosol)
   Genes: CPT1A or CPT1C or CPT1B
   Evidence: PMID 1735445, 1988962, 2355017, 6361812, 7892212 Closed in the default model.

54. MAR02663, EC 2.3.1.21
   CoA + L-oleoylcarnitine -> L-carnitine + oleoyl-CoA  (cytosol)
   Genes: CPT1A or CPT1C or CPT1B
   Evidence: PMID 1735445, 1988962, 2355017, 6361812, 7892212 Closed in the default model.

55. MAR02711, EC 2.3.1.21
   CoA + octadecatrienoylcarnitine -> L-carnitine + linolenoyl-CoA  (cytosol)
   Genes: CPT1A or CPT1C or CPT1B Closed in the default model.

56. MAR02752, EC 2.3.1.21
   CoA + eicosatrienoylcarnitine -> dihomo-gamma-linolenoyl-CoA + L-carnitine  (cytosol)
   Genes: CPT1A or CPT1C or CPT1B Closed in the default model.

Genes: CPT1A, CPT1C, CPT1B